De Novo Triacylglycerol Biosynthesis TG(20:0/20:3(5Z,8Z,11Z)/22:2(13Z,16Z)) (SMP0067489, PW068499)

Organism: Mus musculus
Category: Metabolic

Reactions:
1. NADH + Dihydroxyacetone phosphate + Hydrogen Ion => NAD + Glycerol 3-phosphate; catalyst: Glycerol-3-phosphate dehydrogenase [NAD(+)], cytoplasmic (Gpd1)
2. Eicosanoyl-CoA + Glycerol 3-phosphate => Coenzyme A + LPA(20:0/0:0); catalyst: Glycerol-3-phosphate acyltransferase 1, mitochondrial (Gpam)
3. Transport: LPA(20:0/0:0) [Mitochondrial Outer Membrane] => LPA(20:0/0:0) [Endoplasmic Reticulum Membrane]
4. LPA(20:0/0:0) + Meadoyl-CoA => Coenzyme A + PA(20:0/20:3(5Z,8Z,11Z)); catalyst: 1-acyl-sn-glycerol-3-phosphate acyltransferase beta (Agpat2)
5. PA(20:0/20:3(5Z,8Z,11Z)) + Water => DG(20:0/20:3(5Z,8Z,11Z)/0:0) + Phosphate; catalyst: Phosphatidate phosphatase LPIN1 (Lpin1)
6. DG(20:0/20:3(5Z,8Z,11Z)/0:0) + Docosadienoyl-CoA => TG(20:0/20:3(5Z,8Z,11Z)/22:2(13Z,16Z)) + Coenzyme A; catalyst: Diacylglycerol O-acyltransferase 1 (Dgat1)

Linked pathways:
Glycolysis via Dihydroxyacetone phosphate

Proteins:
Diacylglycerol O-acyltransferase 1 (Dgat1, Q9Z2A7); Glycerol-3-phosphate acyltransferase 1, mitochondrial (Gpam, Q61586); Phosphatidate phosphatase LPIN1 (Lpin1, Q91ZP3); 1-acyl-sn-glycerol-3-phosphate acyltransferase beta (Agpat2, Q8K3K7); Glycerol-3-phosphate dehydrogenase [NAD(+)], cytoplasmic (Gpd1, P13707)

Metabolites:
Coenzyme A; DG(20:0/20:3(5Z,8Z,11Z)/0:0); Dihydroxyacetone phosphate; Docosadienoyl-CoA; Eicosanoyl-CoA; Glycerol 3-phosphate; Hydrogen Ion; LPA(20:0/0:0); Meadoyl-CoA; NAD; NADH; PA(20:0/20:3(5Z,8Z,11Z)); Phosphate; TG(20:0/20:3(5Z,8Z,11Z)/22:2(13Z,16Z)); Water

Summary:
A triglyceride (TG, triacylglycerol, TAG, or triacylglyceride) is an ester derived from glycerol and three fatty acids. Triglycerides are the main constituents of body fat in humans and other animals, as well as vegetable fat. They are also present in the blood to enable the bidirectional transference of adipose fat and blood glucose from the liver, and are a major component of human skin oils (Wikipedia). De novo biosynthesis of triglycerides is also known as the phosphatidic acid pathway, and it is mainly associated with the liver and adipose tissue. All membrane-localized enzymes are coloured dark green in the image. First, dihydroxyacetone phosphate (or glycerone phosphate) from glycolysis is used by the cytosolic enzyme glycerol-3-phosphate dehydrogenase [NAD(+)] to synthesize sn-glycerol 3-phosphate. Second, the mitochondrial outer membrane enzyme glycerol-3-phosphate acyltransferase esterifies an acyl-group to the sn-1 position of sn-glycerol 3-phosphate to form 1-acyl-sn-glycerol 3-phosphate (lysophosphatidic acid or LPA). The next three steps are localized to the endoplasmic reticulum membrane. The enzyme 1-acyl-sn-glycerol-3-phosphate acyltransferase converts LPA into phosphatidic acid (1,2-diacyl-sn-glycerol 3-phosphate) by esterifying an acyl-group to the sn-2 position of the glycerol backbone. Next, magnesium-dependent phosphatidate phosphatase catalyzes the conversion of phosphatidic acid into diacylglycerol. Last, the enzyme diacylglycerol O-acyltransferase synthesizes triacylglycerol from diacylglycerol and a fatty acyl-CoA.